E. coli iJR904 (bioasp/meneco-pp), a genome-scale metabolic model of an organism or community that the file does not name: subsystems with one or two reactions
The model file names no subsystems; reactions are grouped by the subsystem or pathway that their identifiers have in BiGG, VMH, KEGG or MetaCyc, so a group may be only a fragment of its pathway.

Benzoate degradation
- CoA + 3-Oxoadipyl-CoA => Succinyl-CoA + Acetyl-CoA in the cytosol. 3-oxoadipyl-CoA thiolase (EC 2.3.1.16, 2.3.1.174), no gene assigned.

Alternate Carbon
- acon-T <=> acon-C in the cytosol. Aconitate isomerase (spontaneous) (EC 5.3.3.7), no gene assigned.
- acon-T + S-Adenosyl-L-methionine => E-3-carboxy-2-pentenedioate 6-methyl ester + S-Adenosyl-L-homocysteine in the cytosol. Trans-aconitate methyltransferase (EC 2.1.1.144), no gene assigned.

Biomass and maintenance functions
- ATP C10H12N5O13P3 + H2O => ADP C10H12N5O10P2 + H+ + Phosphate in the cytosol. ATP maintenance requirement (EC 3.6.1.15, 3.6.1.3, 3.6.1.5), no gene assigned.
- ATP C10H12N5O13P3 + H2O => ADP C10H12N5O10P2 + H+ + Phosphate in the cytosol. Nucleoside-triphosphatase (ATP) (EC 3.6.1.15, 3.6.1.3, 3.6.1.5), no gene assigned.

Glycine, serine and threonine metabolism
- Betaine aldehyde + H2O + NAD+ => 2 H+ + Glycine betaine + NADH in the cytosol. Betaine-aldehyde dehydrogenase (EC 1.2.1.8), no gene assigned.

Alternate Carbon and Nitrogen source, Amines and Polyamines Metabolism
- Betaine aldehyde + H2O + NADP+ => 2 H+ + NADPH + Glycine betaine in the cytosol. Betaine-aldehyde dehydrogenase (EC 1.2.1.8), no gene assigned.

Sulfite metabolism
- Hydrogen cyanide + Thiosulfate => Sulfite + Thiocyanate + H+ in the cytosol. Cyanide sulfurtransferase (EC 2.8.1.1), no gene assigned.

Iron uptake and metabolism
- 2 Flavodoxin semi oxidized + NADPH => NADP+ + H+ + 2 Flavodoxin reduced in the cytosol. Flavodoxin reductase (NADPH), no gene assigned.

Glutathione metabolism
- 2 Reduced glutathione + Hydrogen peroxide => 2 H2O + Oxidized glutathione in the cytosol. Glutathione peridoxase (EC 1.11.1.9), no gene assigned.

Butanoate metabolism
- CO2 + H2O <=> H+ + Bicarbonate in the cytosol. HCO3 equilibration reaction (EC 4.2.1.1), no gene assigned.

Ubiquinone and other terpenoid-quinone biosynthesis
- Chorismate => Isochorismate in the cytosol. ICHORSi, no gene assigned.

Respiration
- ATP C10H12N5O13P3 + Diphosphate <=> ADP C10H12N5O10P2 + Inorganic triphosphate in the cytosol. PPK2r, no gene assigned.
- ATP C10H12N5O13P3 + Phosphate <=> ADP C10H12N5O10P2 + Diphosphate in the cytosol. PPKr, no gene assigned.

Selenoamino acid metabolism
- ATP C10H12N5O13P3 + H2O + Selenide => Selenophosphate + Phosphate + AMP C10H12N5O7P in the cytosol. Selenophosphate synthase (EC 2.7.9.3), no gene assigned.

ROS Detoxification
- 2 H+ + 2 Superoxide anion => Hydrogen peroxide + O2 in the cytosol. Superoxide dismutase (EC 1.15.1.1), no gene assigned.

Sulfur metabolism
- 5 H+ + 3 NADPH + Sulfite => Hydrogen sulfide + 3 NADP+ + 3 H2O in the cytosol. SULRi, no gene assigned.

Glycine, serine, alanine, and threonine metabolism
- athr-L => Acetaldehyde + Glycine in the cytosol. THRA2i, no gene assigned.
- thr-L => Acetaldehyde + Glycine in the cytosol. THRAi, no gene assigned.

Nucleotides and nucleic acids
- 2 H2O + O2 + Urate C5H4N4O3 => CO2 + Hydrogen peroxide + Allantoin in the cytosol. Uricase (EC 1.7.3.3), no gene assigned.